Arginine and proline metabolism in Capnocytophaga sputigena
Subsystem of 1019.50 (emmamglass/PATHGENN), a genome-scale metabolic model of Capnocytophaga sputigena. It holds 12 reactions and 16 genes.
The model file names no subsystems; reactions are grouped by the subsystem or pathway that their identifiers have in BiGG, VMH, KEGG or MetaCyc, so a group may be only a fragment of its pathway.
Identifiers like cspu:CGC55_03960 are KEGG genes, often of other species, which seem to stand in for this genome's matching genes.

1. L-erythro-4-Hydroxyglutamate:NAD+ oxidoreductase (rxn03424_c), EC 1.5.1.12, 1.5.99.8
   4-Hydroxy-L-glutamate + NADH + 2 H+ ⇌ L-4-Hydroxyglutamatesemialdehyde + H2O + NAD  (cytosol)
   Genes: cspu:CGC55_03960 or theu:HPC62_07530

2. Proline Racemase (rxn00933_c), EC 5.1.1.4
   L-Proline → D-Proline  (cytosol)
   Genes: hdi:HDIA_0807

3. L-Ornithine:2-oxo-acid aminotransferase (rxn33315_c), EC 2.6.1.13
   Ornithine + 2-Oxoglutarate ⇌ L-Glutamate + L-Glutamate5-semialdehyde  (cytosol)
   Genes: cspu:CGC55_12815

4. L-Glutamate 5-semialdehyde:NAD+ oxidoreductase (rxn33820_c), EC 1.2.1.88, 1.5.1.12
   L-Glutamate5-semialdehyde + H2O + NAD ⇌ NADH + L-Glutamate + 2 H+  (cytosol)
   Genes: cspu:CGC55_03960 or theu:HPC62_07530

5. L-erythro-4-Hydroxyglutamate:2-oxoglutarate aminotransferase (rxn32253_c), EC 2.6.1.1, 2.6.1.23
   (2S,4R)-2-amino-4-hydroxypentanedioate + 2-Oxoglutarate ⇌ (2R)-2-hydroxy-4-oxopentanedioate + L-Glutamate  (cytosol)
   Genes: cspu:CGC55_01430 or cspu:CGC55_13320

6. 2-N-acetyl-L-ornithine:2-oxoglutarate 5-aminotransferase (rxn30089_c), EC 2.6.1.11
   N-Acetylornithine + 2-Oxoglutarate ⇌ 2-Acetamido-5-oxopentanoate + L-Glutamate  (cytosol)
   Genes: capn:CBG49_13890

7. Urea-1-carboxylate amidohydrolase (rxn00002_c), EC 3.5.1.54
   Allophanate + H2O + 3 H+ → 2 CO2 + 2 NH3  (cytosol)
   Genes: ndp:E2C04_14660

8. 4-Guanidinobutanamide amidohydrolase (rxn38142_c), EC 3.5.1.4
   4-Guanidinobutanamide + H2O → 4-Guanidinobutanoate + NH3  (cytosol)
   Genes: lagg:B0E33_10030 or vei:Veis_0353

9. ARGDC (rxn35371_c), EC 4.1.1.19
   L-Arginine + H+ ⇌ Agmatine + CO2  (cytosol)
   Genes: cspu:CGC55_01835

10. Agmatinase (rxn33452_c), EC 3.5.3.11
   H2O + Agmatine → Urea + Putrescine  (cytosol)
   Genes: cspu:CGC55_01445

11. Acetyl-Coa:Putrescine N-Acetyltransferase (rxn00855_c), EC 2.3.1.57
   Putrescine + Acetyl-CoA → N-Acetylputrescine + CoA + H+  (cytosol)
   Genes: bcu:BCAH820_C0002 or cspu:CGC55_13270 or caby:Cabys_3246

12. ARGININE-DEIMINASE-RXN (rxn33448_c), EC 3.5.3.6
   H2O + L-Arginine → Citrulline + NH3  (cytosol)
   Genes: pgt:PGTDC60_0506

Genes: cspu:CGC55_03960, theu:HPC62_07530, hdi:HDIA_0807, cspu:CGC55_12815, bcu:BCAH820_C0002, cspu:CGC55_13270, caby:Cabys_3246, cspu:CGC55_01430, cspu:CGC55_13320, ndp:E2C04_14660, lagg:B0E33_10030, vei:Veis_0353, cspu:CGC55_01835, capn:CBG49_13890, cspu:CGC55_01445, pgt:PGTDC60_0506